Glycerophospholipid metabolism in Moorella thermoacetica (strain ATCC 39073)
Subsystem of Path2Models BMID000000141240, a genome-scale metabolic model of Moorella thermoacetica (strain ATCC 39073). It holds 17 reactions and 16 genes.
The model assigns no subsystems; reactions are grouped by the KEGG pathway of their KEGG reaction, so a group may be only a fragment of its pathway. Arrows are two-way because the pipeline did not curate directions.

- H(+) + NADH(2-) + glycerone phosphate <-> sn-glycerol 3-phosphate(2-) + NAD(+) in the intracellular. sn-Glycerol-3-phosphate:NAD+ 2-oxidoreductase (EC 1.1.1.261, 1.1.1.8, 1.1.1.94), encoded by Moth_1320.
- CoA + 1-acyl-sn-glycerol 3-phosphate <-> acyl-CoA + sn-glycerol 3-phosphate(2-) in the intracellular. acyl-CoA:sn-glycerol-3-phosphate 1-O-acyltransferase (EC 2.3.1.15), encoded by Moth_0944 or Moth_1321 or MetaCyc_GH0A_1376_MONOMER.
- a 1,2-diacylglycerol-3-phosphate + CoA <-> 1-acyl-sn-glycerol 3-phosphate + acyl-CoA in the intracellular. acyl-CoA:1-acyl-sn-glycerol-3-phosphate 2-O-acyltransferase (EC 2.3.1.51), encoded by Moth_1330 or MetaCyc_GH0A_1385_MONOMER.
- H(+) + NADPH + glycerone phosphate <-> NADP(+) + sn-glycerol 3-phosphate(2-) in the intracellular. sn-Glycerol-3-phosphate:NADP+ 2-oxidoreductase (EC 1.1.1.261, 1.1.1.94), encoded by Moth_1320 or MetaCyc_GH0A_1375_MONOMER.
- H(+) + CMP + 3-(3-sn-phosphatidyl)-sn-glycerol 1-phosphate <-> a CDP-diacylglycerol + sn-glycerol 3-phosphate(2-) in the intracellular. CDP-diacylglycerol:sn-glycerol-3-phosphate 3-phosphatidyltransferase (EC 2.7.8.5), encoded by Moth_1075 or MetaCyc_GH0A_1115_MONOMER.
- H(+) + diphosphate(3-) + a CDP-diacylglycerol <-> H(+) + a 1,2-diacylglycerol-3-phosphate + CTP(3-) in the intracellular. CTP:phosphatidate cytidyltransferase (EC 2.7.7.41), encoded by Moth_1039 or MetaCyc_GH0A_1078_MONOMER.
- H(+) + a 1,2-diacylglycerol-3-phosphate + ADP <-> ATP + 1,2-diacyl-sn-glycerol in the intracellular. ATP:1,2-diacylglycerol 3-phosphotransferase (EC 2.7.1.107), encoded by Moth_0596 or MetaCyc_GH0A_628_MONOMER.
- 1,2-diacyl-sn-glycerol + phosphate <-> a 1,2-diacylglycerol-3-phosphate + H2O in the intracellular. 1,2-diacyl-sn-glycerol 3-phosphate phosphohydrolase (EC 3.1.3.4, 3.1.3.81), encoded by Moth_0596.
- H(+) + a 1,2-diacylglycerol-3-phosphate + CDP <-> 1,2-diacyl-sn-glycerol + CTP(3-) in the intracellular. CTP:1,2-diacyl-sn-glycerol 3-phosphotransferase (EC 2.7.1.174), encoded by Moth_0596.
- H(+) + diphosphate(3-) + CDP-glycerol(2-) <-> H(+) + CTP(3-) + sn-glycerol 3-phosphate(2-) in the intracellular. CTP:sn-glycerol-3-phosphate cytidylyltransferase (EC 2.7.7.39), no gene assigned.
- H2O + 3-(3-sn-phosphatidyl)-sn-glycerol 1-phosphate <-> sn-glycerol 3-phosphate(2-) + phosphate in the intracellular. Phosphatidylglycerophosphate phosphohydrolase (EC 3.1.3.27), no gene assigned.
- H(+) + CMP + 3-sn-phosphatidyl-L-serine <-> a CDP-diacylglycerol + L-serine in the intracellular. CDP-diacylglycerol:L-serine 3-phosphatidyltransferase (EC 2.7.8.8), no gene assigned.
- ethanolamine + 3-sn-phosphatidyl-L-serine <-> sn-glycero-3-phosphoethanolamine zwitterion + L-serine in the intracellular. L-1-phosphatidylethanolamine:L-serine phosphatidyltransferase (EC 2.7.8.29), encoded by Moth_0455.
- H(+) + 3-sn-phosphatidyl-L-serine <-> CO(2) + sn-glycero-3-phosphoethanolamine zwitterion in the intracellular. Phsophatidyl-L-serine carboxy-lyase (EC 4.1.1.65), encoded by Moth_0455 or MetaCyc_GH0A_478_MONOMER.
- H(+) + S-adenosyl-L-homocysteine + phosphatidyl-N-methylethanolamine <-> S-adenosyl-L-methionine + sn-glycero-3-phosphoethanolamine zwitterion in the intracellular. S-Adenosyl-L-methionine:phosphatidylethanolamine N-methyltransferase (EC 2.1.1.17), encoded by MetaCyc_GH0A_18_MONOMER.
- H(+) + a 1,2-diacyl-sn-glycero-3-phosphocholine + S-adenosyl-L-homocysteine <-> S-adenosyl-L-methionine + phosphatidyl-N,N-dimethylethanolamine in the intracellular. S-Adenosyl-L-methionine:phosphatidyl-N-dimethylethanolamine N-methyltransferase (EC 2.1.1.16, 2.1.1.71), encoded by MetaCyc_GH0A_18_MONOMER.
- H(+) + S-adenosyl-L-homocysteine + phosphatidyl-N,N-dimethylethanolamine <-> S-adenosyl-L-methionine + phosphatidyl-N-methylethanolamine in the intracellular. S-Adenosyl-L-methionine:phosphatidyl-N-methylethanolamine N-methyltransferase (EC 2.1.1.16, 2.1.1.71), encoded by MetaCyc_GH0A_18_MONOMER.